superpathway of nicotine biosynthesis in Thalassiosira pseudonana
Subsystem of 16bestgem Thalassiosira pseudonana, a genome-scale metabolic model of Thalassiosira pseudonana. It holds 3 reactions and 6 genes.

- L-aspartate + dioxygen -> H+ + 2-iminosuccinate + hydrogen peroxide in the cytosol. l-aspartate oxidase, encoded by THAPSDRAFT_270145.
- 2-iminosuccinate + glycerone phosphate -> quinolinate + 2 H2O + phosphate in the cytosol. quinolinate synthetase, encoded by THAPSDRAFT_261991 and THAPSDRAFT_bd1808 and THAPSDRAFT_bd1793.
- 5-phospho-α-D-ribose 1-diphosphate + quinolinate + 2 H+ -> β-nicotinate D-ribonucleotide + diphosphate + CO2 in the cytosol. nicotinate-nucleotide pyrophosphorylase, encoded by (THAPSDRAFT_36964) or (THAPSDRAFT_268929).